Pathway: Tyrosine metabolism - Elizabethkingia sp. M8
KEGG pathway eliz00350
Organism: Elizabethkingia sp. M8 (Prokaryotes > Bacteria > Bacteroidota > Elizabethkingia)
Projected from a reference pathway through KEGG orthologs, so not all of it need apply to this organism.
Class: Metabolism > Amino acid metabolism

Tyrosine degradation, tyrosine => homogentisate (module M00044, partly present):
Step 1: L-Tyrosine <=> 3-(4-Hydroxyphenyl)pyruvate. L-Tyrosine + 2-Oxoglutarate <=> 3-(4-Hydroxyphenyl)pyruvate + L-Glutamate (R00734, EC 2.6.1.1, 2.6.1.9). Catalysed by aspartate aminotransferase: JCR23_15115, JCR23_00410, JCR23_02230; histidinol-phosphate aminotransferase: hisC (JCR23_02840).
Step 2: 3-(4-Hydroxyphenyl)pyruvate => Homogentisate. 3-(4-Hydroxyphenyl)pyruvate + Oxygen <=> Homogentisate + CO2 (R02521, EC 1.13.11.27). Catalysed by 4-hydroxyphenylpyruvate dioxygenase: hppD (JCR23_03155).
Step 3: Homogentisate => 4-Maleylacetoacetate. Homogentisate + Oxygen <=> 4-Maleylacetoacetate (R02519, EC 1.13.11.5). Catalysed by homogentisate 1,2-dioxygenase: JCR23_03145.
Step 4: 4-Maleylacetoacetate => 4-Fumarylacetoacetate. Reaction R03181. No gene is listed for this step.
Step 5: 4-Fumarylacetoacetate => Acetoacetate + Fumarate. Acetoacetate + Fumarate <=> 4-Fumarylacetoacetate + H2O (R01364, EC 3.7.1.2). Catalysed by fumarylacetoacetase: fahA (JCR23_03165).

Further reactions:
- 5-Carboxymethyl-2-hydroxymuconate <=> 5-Carboxy-2-oxohept-3-enedioate (R04379, EC 5.3.3.10). Catalysed by 5-carboxymethyl-2-hydroxymuconate isomerase: JCR23_07670.
- Succinate semialdehyde => Succinate. Succinate semialdehyde + NAD+ + H2O <=> Succinate + NADH + H+ (R00713, EC 1.2.1.16). Catalysed by succinate-semialdehyde dehydrogenase / glutarate-semialdehyde dehydrogenase: JCR23_08430.
- Succinate semialdehyde => Succinate. Succinate semialdehyde + NADP+ + H2O <=> Succinate + NADPH + H+ (R00714, EC 1.2.1.16, 1.2.1.79). Catalysed by succinate-semialdehyde dehydrogenase / glutarate-semialdehyde dehydrogenase: JCR23_08430.
- 3,4-Dihydroxyphenylethyleneglycol <=> 3,4-Dihydroxymandelaldehyde. 3,4-Dihydroxyphenylethyleneglycol + NAD+ <=> 3,4-Dihydroxymandelaldehyde + NADH + H+ (R04880, EC 1.1.1.1). Catalysed by alcohol dehydrogenase, propanol-preferring: adhP (JCR23_06675).
